One subsystem of Path2Models BMID000000141212, a genome-scale metabolic model of Listeria monocytogenes serotype 1/2a (strain 08-5923): 11 reactions and 23 genes.
The model assigns no subsystems; reactions are grouped by the KEGG pathway of their KEGG reaction, so a group may be only a fragment of its pathway. Arrows are two-way because the pipeline did not curate directions.

1. 1-(5-phospho-D-ribosyl)-ATP:diphosphate phospho-alpha-D-ribosyl-transferase, EC 2.4.2.17
   ATP + 5-phosphoribosyl diphosphate <-> diphosphate(3-) + 1-(5-phospho-D-ribosyl)-ATP  (intracellular)
   Genes: LM5923_0595 or LM5923_0596 or MetaCyc_GH7Z_600_MONOMER or MetaCyc_GH7Z_601_MONOMER

2. Phosphoribosyl-ATP pyrophosphohydrolase, EC 3.6.1.31
   H(+) + diphosphate(3-) + 1-(5-phosphoribosyl)-5'-AMP <-> 1-(5-phospho-D-ribosyl)-ATP + H2O  (intracellular)
   Genes: LM5923_0588 or MetaCyc_GH7Z_593_MONOMER

3. 5-Amino-2-oxopentanoate:2-oxoglutarate aminotransferase, EC 2.6.1.9
   3-(imidazol-4-yl)-2-oxopropyl phosphate(2-) + L-glutamate <-> L-histidinol phosphate(1-) + 2-oxoglutarate  (intracellular)
   Genes: LM5923_2077 or MetaCyc_GH7Z_2113_MONOMER

4. L-Histidinol-phosphate phosphohydrolase, EC 3.1.3.15
   L-histidinol(1+) + phosphate <-> L-histidinol phosphate(1-) + H2O  (intracellular)
   Genes: LM5923_0597 or MetaCyc_GH7Z_602_MONOMER

5. D-erythro-1-(Imidazol-4-yl)glycerol 3-phosphate hydro-lyase, EC 4.2.1.19
   3-(imidazol-4-yl)-2-oxopropyl phosphate(2-) + H2O <-> D-erythro-1-(imidazol-4-yl)glycerol 3-phosphate(2-)  (intracellular)
   Genes: LM5923_0593 or MetaCyc_GH7Z_598_MONOMER

6. R04558, EC 2.4.2.-, 4.1.3.-
   H(+) + D-erythro-1-(imidazol-4-yl)glycerol 3-phosphate(2-) + 5-amino-1-(5-phospho-D-ribosyl)imidazole-4-carboxamide(2-) + L-glutamate <-> 5-[(5-phospho-1-deoxy-D-ribulos-1-ylimino)methylamino]-1-(5-phospho-D-ribosyl)imidazole-4-carboxamide + L-glutamine zwitterion  (intracellular)
   Genes: LM5923_0590 or LM5923_0592 or MetaCyc_GH7Z_595_MONOMER or MetaCyc_GH7Z_597_MONOMER

7. N-(5'-Phospho-D-ribosylformimino)-5-amino-1- (5''-phospho-D-ribosyl)-4-imidazolecarboxamide ketol-isomerase, EC 5.3.1.16
   1-(5-phospho-D-ribosyl)-5-[(5-phospho-D-ribosylamino)methylideneamino]imidazole-4-carboxamide(4-) <-> 5-[(5-phospho-1-deoxy-D-ribulos-1-ylimino)methylamino]-1-(5-phospho-D-ribosyl)imidazole-4-carboxamide  (intracellular)
   Genes: LM5923_0591 or MetaCyc_GH7Z_596_MONOMER

8. 1-(5-phospho-D-ribosyl)-AMP 1,6-hydrolase, EC 3.5.4.19
   1-(5-phospho-D-ribosyl)-5-[(5-phospho-D-ribosylamino)methylideneamino]imidazole-4-carboxamide(4-) <-> 1-(5-phosphoribosyl)-5'-AMP + H2O  (intracellular)
   Genes: LM5923_0589 or MetaCyc_GH7Z_594_MONOMER

9. S-adenosyl-L-methionine:L-histidine N-methyltransferase, EC 2.1.1.-
   H(+) + S-adenosyl-L-homocysteine + N(pros)-methyl-L-histidine <-> L-histidine zwitterion + S-adenosyl-L-methionine  (intracellular)
   Genes: LM5923_1856

10. L-histidinal:NAD+ oxidoreductase, EC 1.1.1.23
   H2O + L-histidinal + NAD(+) <-> 2 H(+) + NADH(2-) + L-histidine zwitterion  (intracellular)
   Genes: LM5923_0594 or MetaCyc_GH7Z_599_MONOMER

11. L-Histidinol:NAD+ oxidoreductase, EC 1.1.1.23
   H(+) + NADH(2-) + L-histidinal <-> L-histidinol(1+) + NAD(+)  (intracellular)
   Genes: LM5923_0594 or MetaCyc_GH7Z_599_MONOMER

Genes: LM5923_0595, LM5923_0596, MetaCyc_GH7Z_600_MONOMER, MetaCyc_GH7Z_601_MONOMER, LM5923_0594, MetaCyc_GH7Z_599_MONOMER, LM5923_0597, MetaCyc_GH7Z_602_MONOMER, LM5923_2077, MetaCyc_GH7Z_2113_MONOMER, LM5923_0593, MetaCyc_GH7Z_598_MONOMER, LM5923_0591, MetaCyc_GH7Z_596_MONOMER, LM5923_0589, MetaCyc_GH7Z_594_MONOMER, LM5923_0588, MetaCyc_GH7Z_593_MONOMER, LM5923_0590, LM5923_0592, MetaCyc_GH7Z_595_MONOMER, MetaCyc_GH7Z_597_MONOMER, LM5923_1856

Subsystem: Histidine metabolism